# Glycerophospholipid metabolism - Cronobacter sakazakii Sp291
KEGG pathway csz00564
Organism: Cronobacter sakazakii Sp291 (Prokaryotes > Bacteria > Enterobacteria > Cronobacter)
The steps and any description are KEGG's general ones. This genome's genes are matched to them by orthology.
Class: Metabolism > Lipid metabolism

Phosphatidylethanolamine (PE) biosynthesis, PA => PS => PE (module M00093, complete in this genome):
Step 1: Phosphatidate => CDP-diacylglycerol. CTP + Phosphatidate <=> Diphosphate + CDP-diacylglycerol (R01799, EC 2.7.7.41). Catalysed by phosphatidate cytidylyltransferase: cdsA (CSSP291_14650).
Step 2: CDP-diacylglycerol => Phosphatidylserine. CDP-diacylglycerol + L-Serine <=> CMP + Phosphatidylserine (R01800, EC 2.7.8.8). Catalysed by CDP-diacylglycerol---serine O-phosphatidyltransferase: pssA (CSSP291_03335).
Step 3: Phosphatidylserine => Phosphatidylethanolamine. Phosphatidylserine <=> Phosphatidylethanolamine + CO2 (R02055, EC 4.1.1.65). Catalysed by phosphatidylserine decarboxylase: CSSP291_00760.

Further reactions:
  1,2-Diacyl-sn-glycerol => Phosphatidate. ATP + 1,2-Diacyl-sn-glycerol <=> ADP + Phosphatidate (R02240, EC 2.7.1.107). Catalysed by diacylglycerol kinase (ATP): CSSP291_00395.
  Phosphatidylcholine => 1-Acyl-sn-glycero-3-phosphocholine. Phosphatidylcholine + H2O <=> 1-Acyl-sn-glycero-3-phosphocholine + Fatty acid (R01315, EC 3.1.1.4). Catalysed by phospholipase A1/A2: CSSP291_17315.
  Phosphatidylcholine => 2-Acyl-sn-glycero-3-phosphocholine. Phosphatidylcholine + H2O <=> 2-Acyl-sn-glycero-3-phosphocholine + Fatty acid (R01316, EC 3.1.1.32). Catalysed by phospholipase A1/A2: CSSP291_17315.
  sn-Glycero-3-phosphocholine => sn-Glycerol 3-phosphate + Choline. sn-Glycero-3-phosphocholine + H2O <=> Choline + sn-Glycerol 3-phosphate (R01030, EC 3.1.4.46). Catalysed by glycerophosphoryl diester phosphodiesterase: glpQ (CSSP291_04870), ugpQ (CSSP291_19780).
  sn-Glycerol 3-phosphate <=> Glycerone phosphate. sn-Glycerol 3-phosphate + NAD+ <=> Glycerone phosphate + NADH + H+ (R00842, EC 1.1.1.94). Catalysed by glycerol-3-phosphate dehydrogenase (NAD(P)+): gpsA (CSSP291_19085).
  1-Acyl-sn-glycerol 3-phosphate => Phosphatidate. Phosphatidate + CoA <=> 1-Acyl-sn-glycerol 3-phosphate + Acyl-CoA (R02241, EC 2.3.1.51). Catalysed by 1-acyl-sn-glycerol-3-phosphate acyltransferase: CSSP291_01970.
  sn-Glycerol 3-phosphate <=> Glycerone phosphate. sn-Glycerol 3-phosphate + NADP+ <=> Glycerone phosphate + NADPH + H+ (R00844, EC 1.1.1.94). Catalysed by glycerol-3-phosphate dehydrogenase (NAD(P)+): gpsA.
  sn-Glycerol 3-phosphate <=> Glycerone phosphate. sn-Glycerol 3-phosphate + FAD <=> Glycerone phosphate + FADH2 (R00848, EC 1.1.5.3). Catalysed by glycerol-3-phosphate dehydrogenase: glpD (CSSP291_19880).
  sn-Glycerol 3-phosphate => 1-Acyl-sn-glycerol 3-phosphate. sn-Glycerol 3-phosphate + Acyl-CoA <=> 1-Acyl-sn-glycerol 3-phosphate + CoA (R00851, EC 2.3.1.15). Catalysed by glycerol-3-phosphate O-acyltransferase: CSSP291_00390.
  sn-Glycerol 3-phosphate => 1-Acyl-sn-glycerol 3-phosphate. Acyl phosphate + sn-Glycerol 3-phosphate <=> 1-Acyl-sn-glycerol 3-phosphate + Orthophosphate (R12241, EC 2.3.1.275). Catalysed by acyl phosphate:glycerol-3-phosphate acyltransferase: CSSP291_01850.
  Phosphatidylserine => 2-Acyl-sn-glycero-3-phosphoserine. Phosphatidylserine + H2O <=> 2-Acyl-sn-glycero-3-phosphoserine + Fatty acid (R04034, EC 3.1.1.32). Catalysed by phospholipase A1/A2: CSSP291_17315.
  Phosphatidylethanolamine => 1-Acyl-sn-glycero-3-phosphoethanolamine. Phosphatidylethanolamine + H2O <=> 1-Acyl-sn-glycero-3-phosphoethanolamine + Fatty acid (R02053, EC 3.1.1.4). Catalysed by phospholipase A1/A2: CSSP291_17315.
  sn-Glycero-3-phosphoethanolamine => Ethanolamine + sn-Glycerol 3-phosphate. sn-Glycero-3-phosphoethanolamine + H2O <=> Ethanolamine + sn-Glycerol 3-phosphate (R01470, EC 3.1.4.46). Catalysed by glycerophosphoryl diester phosphodiesterase: glpQ, ugpQ.
  Phosphatidylethanolamine => 2-Acyl-sn-glycero-3-phosphoethanolamine. Phosphatidylethanolamine + H2O <=> 2-Acyl-sn-glycero-3-phosphoethanolamine + Fatty acid (R02054, EC 3.1.1.32). Catalysed by phospholipase A1/A2: CSSP291_17315.
  2-Acyl-sn-glycero-3-phosphoethanolamine => Phosphatidylethanolamine. Acyl-[acyl-carrier protein] + 2-Acyl-sn-glycero-3-phosphoethanolamine <=> Acyl-carrier protein + Phosphatidylethanolamine (R04864, EC 2.3.1.40). Catalysed by acyl-[acyl-carrier-protein]-phospholipid O-acyltransferase / long-chain-fatty-acid--[acyl-carrier-protein] ligase: CSSP291_02445.
  CDP-diacylglycerol => Phosphatidate. CDP-diacylglycerol + H2O <=> CMP + Phosphatidate (R01797, EC 3.6.1.26). Catalysed by CDP-diacylglycerol pyrophosphatase: CSSP291_19130.
  CDP-diacylglycerol => Phosphatidylglycerophosphate. CDP-diacylglycerol + sn-Glycerol 3-phosphate <=> CMP + Phosphatidylglycerophosphate (R01801, EC 2.7.8.5). Catalysed by CDP-diacylglycerol---glycerol-3-phosphate 3-phosphatidyltransferase: CSSP291_06445.
  Phosphatidylglycerophosphate => Phosphatidylglycerol. Phosphatidylglycerophosphate + H2O <=> Phosphatidylglycerol + Orthophosphate (R02029, EC 3.1.3.27). Catalysed by phosphatidylglycerophosphatase A: CSSP291_13725; phosphatidylglycerophosphatase B: CSSP291_07610; phosphatidylglycerophosphatase C: CSSP291_03460.
  Phosphatidylglycerol => Cardiolipin. 2 Phosphatidylglycerol <=> Cardiolipin + Glycerol (R07390, EC 2.7.8.-). Catalysed by cardiolipin synthase A/B: cls (CSSP291_07475), CSSP291_12115.
  Phosphatidylglycerol => Cardiolipin. Phosphatidylglycerol + Phosphatidylethanolamine <=> Cardiolipin + Ethanolamine (R11062, EC 2.7.8.-). Catalysed by cardiolipin synthase C: CSSP291_10890.

Other genes on the map:
  CSSP291_17295: lysophospholipase L2 [K01048; EC 3.1.1.5]

Modules complete in this genome:
  Phosphatidylethanolamine (PE) biosynthesis, PA => PS => PE (M00093)
